AGORA2 Enterococcus faecalis ATCC 19433: Reactions with no subsystem
Organism: Enterococcus faecalis ATCC 19433
16 reactions and 18 genes.

- ADP [cytosol] + 4 H+ [extracellular space] + phosphate [cytosol] => ATP [cytosol] + H2O [cytosol] + 3 H+ [cytosol]. ATP synthase (four protons for one ATP) (EC 3.6.3.14), encoded by WMC_RS14575 and WMC_RS14570 and (WP_002356559.1 or WMC_RS14560) and unknown genes and WMC_RS14565 and WMC_RS14580 and unknown gene.
- 2 H+ [cytosol] + 0.5 O2 [cytosol] + Ubiquinol-8 [cytosol] => H2O [cytosol] + 2 H+ [extracellular space] + Ubiquinone-8 [cytosol]. cytochrome oxidase bd (ubiquinol-8: 2 protons) (EC 1.10.3.14), encoded by 1169286.3.1822_19.peg or 1169286.3.1823.peg.
- 2 Fe2+ + H+ + NAD+ <=> 2 Fe3+ + NADH in the cytosol. Fe2 NAD oxidoreductase, encoded by WMC_RS17375.
- 0.0030965 10-Formyltetrahydrofolate + 0.0030965 2-Demethylmenaquinone 8 + 0.0030965 5-Methyltetrahydrofolate + 0.0030965 acyl carrier protein + 0.025011 Peptidoglycan polymer (n subunits) + 0.0030965 Adenosylcobalamin + 0.42793 L-alanine + 0.0030965 S-Adenosyl-L-methionine + 0.2467 L-arginine + 0.20083 L-asparagine + 0.20083 L-aspartate + 40.1102 ATP + 0.0030965 calcium(2+) + 0.0030965 Chloride + 0.010648 cardiolipin (tetraoctadecanoyl, n-C18:0) + 0.010648 cardiolipin (14-methyl-hexadecanoyl, anteiso-C17) + 0.010648 cardiolipin (15-methyl-hexadecanoyl, iso-C17) + 0.0030965 CoA + 0.0030965 Co2+ + 0.084104 CTP + 0.0030965 Cu2+ + 0.076147 L-cysteine + 0.019932 dATP + 0.012113 dCTP + 0.012113 dGTP + DNA replication + 0.019932 dTTP + 0.0030965 FAD + 0.0030965 Fe2+ + 0.0030965 Fe3+ + 0.21909 L-glutamine + 0.21909 L-glutamate + 0.50987 Glycine + 0.001806 glycerol teichoic acid (n=45), linked, unsubstituted + 0.001806 glycerol teichoic acid (n=45), linked, D-ala substituted + 0.001806 glycerol teichoic acid (n=45), linked, glucose substituted + 0.0030965 Reduced glutathione + 0.13541 GTP + 35.5403 H2O + 0.079264 L-histidine + 0.2418 L-isoleucine + 0.0030965 potassium + 0.37539 L-leucine + 0.28544 L-lysine + 0.1278 L-methionine + 0.0030965 magnesium + 0.0030965 Mn2+ + 0.0030965 Menaquinone 8 + 0.0030965 NAD+ + 0.0030965 NADP+ + 0.010648 phosphatidylethanolamine (dioctadecanoyl, n-C18:0) + 0.010648 Phosphatidylethanolamine (14-methyl-hexadecanoyl, anteiso-C17) + 0.010648 Phosphatidylethanolamine (15-methyl-hexadecanoyl, iso-C17) + 0.010648 Phosphatidylglycerol (dioctadecanoyl, n-C18:0) + 0.010648 Phosphatidylglycerol (14-methyl-hexadecanoyl, anteiso-C17) + 0.010648 Phosphatidylglycerol (15-methyl-hexadecanoyl, iso-C17) + 0.15452 L-phenylalanine + 0.0030965 Protoheme + 0.18435 L-proline + Protein biosynthesis + 0.0030965 Putrescine + 0.0030965 Pyridoxal 5-phosphate + 0.0030965 Ubiquinone-8 + 0.0030965 Riboflavin + RNA transcription + 0.17946 L-serine + 0.0030965 Siroheme + 0.0030965 sulfate + 0.0030965 Spermidine + 0.001885 minor teichoic acid (acetylgalactosamine glucose phosphate, n=30) + 0.0030965 5,6,7,8-Tetrahydrofolate + 0.0030965 Thiamine diphosphate + 0.21107 L-threonine + 0.047202 L-tryptophan + 0.12068 L-tyrosine + 0.025011 Undecaprenyl diphosphate + 0.001806 UDP-D-glucuronate + 0.090832 UTP + 0.35223 L-valine + 0.0030965 Zinc => 0.025011 Peptidoglycan polymer (n-1 subunits) + 40 ADP + 0.0030965 apoprotein + Produced biomass + 0.0030965 Cobinamide + 0.0030965 5,6-Dimethylbenzimidazole + 40 H+ + 39.9969 phosphate + 0.48461 Diphosphate in the cytosol. bio1, no gene assigned.
- H+ + NADH + Riboflavin => NAD+ + Reduced riboflavin in the cytosol. flavin reductase (NAD) (EC 1.5.1.36, 1.5.1.41), encoded by WMC_RS07675.
- Reduced ferredoxin + NADP+ => Oxidized ferredoxin + H+ + NADPH in the cytosol. frdo (EC 1.18.1.2), encoded by WP_002368301.1.
- Hydrogen [cytosol] + 2 H+ [cytosol] + Ubiquinone-8 [cytosol] => 2 H+ [extracellular space] + Ubiquinol-8 [cytosol]. hydrogenase (ubiquinone-8: 2 protons) (EC 1.12.99.6), encoded by unknown genes and (WP_002356974.1 or WMC_RS12630) and unknown genes.
- H+ + NADH + Ubiquinone-8 => NAD+ + Ubiquinol-8 in the cytosol. NADH dehydrogenase (ubiquinone-8 ) (EC 1.6.5.3), encoded by WMC_RS05230 or WMC_RS12600 or WP_002411392.1 or WP_002354747.1.
- 4.5 H+ [cytosol] + NADH [cytosol] + Ubiquinone-8 [cytosol] => 3.5 H+ [extracellular space] + NAD+ [cytosol] + Ubiquinol-8 [cytosol]. NADH dehydrogenase (ubiquinone-8 & 3.5 protons) (EC 1.6.5.3), encoded by WP_002369384.1.
- 2 H+ [cytosol] + Menaquinol 8 [cytosol] + 0.5 O2 [cytosol] => H2O [cytosol] + 2 H+ [extracellular space] + Menaquinone 8 [cytosol]. cytochrome oxidase bd (menaquinol-8: 2 protons) (EC 1.10.3.12), encoded by 1169286.3.1822_19.peg or 1169286.3.1823.peg.
- H+ + Menaquinone 8 + NADH => Menaquinol 8 + NAD+ in the cytosol. NADH dehydrogenase (menaquinone-8 & 0 protons) (EC 1.6.5.3), encoded by WP_002354747.1 or WP_002411392.1 or WMC_RS05230 or WMC_RS12600.
- H+ + Menaquinol 8 + Trimethylamine N-oxide => H2O + Menaquinone 8 + trimethylamine in the cytosol. Trimethylamine N-oxide reductase (menaquinol 8) (EC 1.6.6.9), no gene assigned.
- 3 H+ [cytosol] + Menaquinone 8 [cytosol] + NADH [cytosol] => 2 H+ [extracellular space] + Menaquinol 8 [cytosol] + NAD+ [cytosol]. NADH dehydrogenase (menaquinone-8 & 2 protons) (EC 1.6.5.3), encoded by WP_002369384.1.
- 2-Demethylmenaquinone 8 [cytosol] + 3.8 H+ [cytosol] + NADH [cytosol] => 2-Demethylmenaquinol 8 [cytosol] + 2.8 H+ [extracellular space] + NAD+ [cytosol]. NADH dehydrogenase (demethylmenaquinone-8 & 2.8 protons) (EC 1.6.5.3), encoded by WP_002369384.1.
- 2-Demethylmenaquinol 8 + H+ + Trimethylamine N-oxide => 2-Demethylmenaquinone 8 + H2O + trimethylamine in the cytosol. Trimethylamine N-oxide reductase (demethylmenaquinol 8) (EC 1.6.6.9), no gene assigned.
- 2-Demethylmenaquinone 8 + H+ + NADH => 2-Demethylmenaquinol 8 + NAD+ in the cytosol. NADH dehydrogenase (demethylmenaquinone-8 & 0 protons) (EC 1.6.5.3), encoded by WP_002354747.1 or WP_002411392.1 or WMC_RS05230 or WMC_RS12600.

Genes: WMC_RS14575, WMC_RS14570, WP_002356559.1, WMC_RS14560, WMC_RS14565, WMC_RS14580, 1169286.3.1822_19.peg, 1169286.3.1823.peg, WMC_RS17375, WMC_RS07675, WP_002368301.1, WP_002356974.1, WMC_RS12630, WP_002354747.1, WP_002411392.1, WMC_RS05230, WMC_RS12600, WP_002369384.1